Cyanoamino acid metabolism in Listeria monocytogenes serotype 4b str. LL195
Subsystem of Path2Models BMID000000142225, a genome-scale metabolic model of Listeria monocytogenes serotype 4b str. LL195. It holds 8 reactions and 6 genes.
The model assigns no subsystems; reactions are grouped by the KEGG pathway of their KEGG reaction, so a group may be only a fragment of its pathway. Arrows are two-way because the pipeline did not curate directions.

- (6R)-5,10-methylenetetrahydrofolate + H2O + glycine <-> L-serine + (6S)-5,6,7,8-tetrahydrofolate in the intracellular. 5,10-Methylenetetrahydrofolate:glycine hydroxymethyltransferase (EC 2.1.2.1), encoded by BN389_25010 or BN389_13720. KEGG R00945.
- H2O + linamarin <-> beta-D-glucose + 2-hydroxy-2-methylpropanenitrile in the intracellular. RXN-5341.c (EC 3.2.1.21), encoded by BN389_17560 or BN389_27610. KEGG R10040.
- beta-D-glucose + (2R)-2-hydroxy-2-methylbutanenitrile <-> lotaustralin + H2O in the intracellular. RXN-9674.c (EC 3.2.1.21), encoded by BN389_17560 or BN389_27610. KEGG R10039.
- H2O + dhurrin <-> beta-D-glucose + (S)-4-hydroxymandelonitrile in the intracellular. RXN-9588.c (EC 3.2.1.-, 3.2.1.21), encoded by BN389_17560 or BN389_27610. KEGG R10035.
- H2O + (R)-amygdalin <-> (R)-prunasin + D-glucopyranose in the intracellular. amygdalin beta-glucosidase (EC 3.2.1.117, 3.2.1.21), encoded by BN389_17560 or BN389_27610. KEGG R02985.
- H2O + (R)-prunasin <-> mandelonitrile + D-glucopyranose in the intracellular. (R)-Prunasin beta-D-glucohydrolase (EC 3.2.1.118, 3.2.1.21), encoded by BN389_17560 or BN389_27610. KEGG R02558.
- NH4(+) + L-aspartate(1-) <-> L-asparagine zwitterion + H2O in the intracellular. L-Asparagine amidohydrolase (EC 3.5.1.1, 3.5.1.38, 3.5.5.4), encoded by BN389_19650 or BN389_16910. KEGG R00485.
- H(+) + diphosphate(3-) + AMP + L-asparagine zwitterion <-> NH4(+) + ATP + L-aspartate(1-) in the intracellular. L-aspartate:ammonia ligase (AMP-forming) (EC 6.3.1.1, 6.3.5.4), encoded by BN389_16910 or BN389_19650. KEGG R00483.